One subsystem of Dickeya_0 (cgj-tang/MAMBO_MCMC_run), a genome-scale metabolic model of Dickeya parazeae Ech586: 14 reactions and 12 genes.
The model file names no subsystems; reactions are grouped by the subsystem or pathway that their identifiers have in BiGG, VMH, KEGG or MetaCyc, so a group may be only a fragment of its pathway.

1. ATP:pantothenate 4'-phosphotransferase, EC 2.7.1.33
   ATP + PAN ⇌ ADP + H+ + 4-phosphopantothenate  (cytosol_0)
   Genes: (fig|590409.4.peg.210) or (fig|590409.4.peg.210)

2. 4 Phosphopantothenate L cysteine ligase, EC 6.3.2.5
   CTP + L-Cysteine + 4-phosphopantothenate → PPi + CMP + 2 H+ + (R)-4'-Phosphopantothenoyl-L-cysteine  (cytosol_0)
   Genes: fig|590409.4.peg.149

3. ATP:pantothenate 4'-phosphotransferase, EC 2.7.1.33
   ATP + N-Pantothenoylcysteine ⇌ ADP + H+ + (R)-4'-Phosphopantothenoyl-L-cysteine  (cytosol_0)
   Genes: fig|590409.4.peg.210

4. N-[(R)-4'-Phosphopantothenoyl]-L-cysteine carboxy-lyase, EC 4.1.1.36
   H+ + (R)-4'-Phosphopantothenoyl-L-cysteine → CO2 + Phosphopantetheine  (cytosol_0)
   Genes: (fig|590409.4.peg.149) and (fig|590409.4.peg.149)

5. ATP:pantetheine-4'-phosphate adenylyltransferase, EC 2.7.7.3
   ATP + Phosphopantetheine ⇌ PPi + Dephospho-CoA  (cytosol_0)
   Genes: fig|590409.4.peg.156

6. ATP:dephospho-CoA 3'-phosphotransferase, EC 2.7.1.24
   ATP + Dephospho-CoA → ADP + CoA + H+  (cytosol_0)
   Genes: fig|590409.4.peg.3550

7. ATP:pantothenate 4'-phosphotransferase, EC 2.7.1.33, 2.7.1.34
   ATP + Pantetheine ⇌ ADP + H+ + Phosphopantetheine  (cytosol_0)
   Genes: fig|590409.4.peg.210

8. 4 Phosphopantothenate L cysteine ligase, EC 6.3.2.5, 6.3.2.51
   ATP + L-Cysteine + 4-phosphopantothenate → PPi + AMP + 2 H+ + (R)-4'-Phosphopantothenoyl-L-cysteine  (cytosol_0)
   Genes: fig|590409.4.peg.149

9. Pantoate NADP 2 oxidoreductase, EC 1.1.1.169
   NADP + Pantoate ⇌ NADPH + H+ + 2-Dehydropantoate  (cytosol_0)
   Genes: (fig|590409.4.peg.3951) or ((fig|590409.4.peg.1043) or (fig|590409.4.peg.979)) or ((fig|590409.4.peg.1043) or (fig|590409.4.peg.979))

10. 5 10 Methylenetetrahydrofolate 3 methyl 2 oxobutanoate hydroxymethyltransferase, EC 2.1.2.11
   H2O + 3-Methyl-2-oxobutanoate + 5-10-Methylenetetrahydrofolate ⇌ Tetrahydrofolate + 2-Dehydropantoate  (cytosol_0)
   Genes: (fig|590409.4.peg.3153) or (fig|590409.4.peg.242)

11. 2,3-Dihydroxy-3-methylbutanoate:NADP+ oxidoreductase (isomerizing), EC 1.1.1.86
   NADPH + H+ + ALCTT ⇌ NADP + 2,3-Dihydroxy-isovalerate  (cytosol_0)
   Genes: (fig|590409.4.peg.3951) or (fig|590409.4.peg.3951)

12. 2,3-Dihydroxy-3-methylbutanoate hydro-lyase, EC 4.2.1.9
   2,3-Dihydroxy-isovalerate → H2O + 3-Methyl-2-oxobutanoate  (cytosol_0)
   Genes: fig|590409.4.peg.3956

13. [Acyl-carrier-protein] 4'-pantetheine-phosphohydrolase, EC 3.1.4.14
   H2O + ACP → 2 H+ + Phosphopantetheine + apo-ACP  (cytosol_0)
   Genes: fig|590409.4.peg.1023

14. CoA:apo-[acyl-carrier-protein] pantetheinephosphotransferase, EC 2.7.8.-, 2.7.8.7
   CoA + apo-ACP ⇌ Adenosine 3-5-bisphosphate + ACP  (cytosol_0)
   Genes: fig|590409.4.peg.3114

Subsystem: Pantothenate and CoA biosynthesis